iHeri (maureencarey/paradigm): Glycolysis / Gluconeogenesis
Organism: an organism or community that the file does not name
12 reactions and 4 genes.
The model file names no subsystems; reactions are grouped by the subsystem or pathway that their identifiers have in BiGG, VMH, KEGG or MetaCyc, so a group may be only a fragment of its pathway.

1. Glucose-6-phosphate isomerase, EC 5.3.1.9
   D-Glucose 6-phosphate → D-Fructose 6-phosphate  (cytoplasm)

2. Glucose 6 phosphate isomerase, EC 5.3.1.9
   Beta D glucose 6 phosphate → D-Fructose 6-phosphate  (cytoplasm)
   Genes: HERIO_2707

3. Glucose-6-phosphate isomerase (g6p-B), EC 5.3.1.9
   Beta D glucose 6 phosphate → Beta-D-Fructose 6-phosphate  (cytoplasm)
   Genes: HERIO_2707

4. Sn-Glycerol-3-phosphate:NAD+ 2-oxidoreductase Glycerophospholipid metabolism EC:1.1.1.8, EC 1.1.1.94
   Glycerol 3-phosphate + NAD+ → Dihydroxyacetone phosphate + H+ + NADH  (cytoplasm)
   Genes: HERIO_1553

5. Triose-phosphate isomerase, EC 5.3.1.1
   Dihydroxyacetone phosphate ⇌ Glyceraldehyde 3-phosphate  (cytoplasm)

6. Glyceraldehyde-3-phosphate dehydrogenase, EC 1.2.1.12, 1.2.1.59
   Glyceraldehyde 3-phosphate + NAD+ + Phosphate ⇌ 3-Phospho-D-glyceroyl phosphate + H+ + NADH  (cytoplasm)

7. Diphosphoglyceromutase, EC 5.4.2.4
   3-Phospho-D-glyceroyl phosphate → 2 3 Disphospho D glycerate + H+  (cytoplasm)

8. PGK, EC 2.7.2.3
   3-Phospho-D-glyceroyl phosphate + ADP ⇌ 3-Phospho-D-glycerate + ATP  (cytoplasm)

9. Phosphoglycerate mutase, flagellar, EC 5.4.2.1, 5.4.2.12, 5.4.2.11
   3-Phospho-D-glycerate → D-Glycerate 2-phosphate  (cytoplasm)
   Genes: HERIO_1909

10. Phosphoglycerate mutase, EC 5.4.2.1, 5.4.2.12, 5.4.2.11
   D-Glycerate 2-phosphate → 3-Phospho-D-glycerate  (cytoplasm)

11. Phosphoglycerate mutase, mitochondria, EC 5.4.2.1, 5.4.2.12, 5.4.2.11
   3-Phospho-D-glycerate → D-Glycerate 2-phosphate  (cytoplasm)
   Genes: HERIO_1909

12. Enolase, EC 4.2.1.11
   D-Glycerate 2-phosphate → H2O + Phosphoenolpyruvate  (cytoplasm)
   Genes: HERIO_787

Genes: HERIO_787, HERIO_2707, HERIO_1909, HERIO_1553